One subsystem of Lactobacillus parabuchneri strain IPLA 11150 (Tjmoutinho/Lactobacillus), a genome-scale metabolic model of Lentilactobacillus parabuchneri: 49 reactions and 41 genes.
The model file names no subsystems; reactions are grouped by the subsystem or pathway that their identifiers have in BiGG, VMH, KEGG or MetaCyc, so a group may be only a fragment of its pathway.

1. ATP phosphohydrolase (protein-secreting), EC 3.6.1.15, 3.6.1.3, 3.6.1.5
   H2O + ATP -> ADP + Phosphate + H+  (cytosol)
   Genes: 152331_._12_._peg_._1115 or 152331_._12_._peg_._1326

2. inosine:phosphate alpha-D-ribosyltransferase, EC 2.4.2.1, 2.4.2.15
   Phosphate + Inosine <-> HYXN + Ribose 1-phosphate  (cytosol)
   Genes: 152331_._12_._peg_._1189

3. IMP:diphosphate phospho-D-ribosyltransferase, EC 2.4.2.8
   PRPP + HYXN -> PPi + H+ + IMP  (cytosol)
   Genes: 152331_._12_._peg_._1003

4. IMP:L-aspartate ligase (GDP-forming), EC 6.3.4.4
   GTP + L-Aspartate + IMP -> Phosphate + GDP + 2 H+ + Adenylosuccinate  (cytosol)
   Genes: 152331_._12_._peg_._1604

5. N6-(1,2-dicarboxyethyl)AMP AMP-lyase (fumarate-forming), EC 4.3.2.2
   Adenylosuccinate <-> AMP + Fumarate  (cytosol)
   Genes: 152331_._12_._peg_._1603 or 152331_._12_._peg_._1603

6. 1-(5'-Phosphoribosyl)-5-amino-4-(N-succinocarboxamide)-imidazole AMP-lyase, EC 4.3.2.2
   SAICAR <-> H+ + Fumarate + AICAR  (cytosol)
   Genes: 152331_._12_._peg_._1603 or 152331_._12_._peg_._1603

7. 10-Formyltetrahydrofolate:5'-phosphoribosyl-5-amino-4-imidazolecarboxamide formyltransferase, EC 2.1.2.3
   10-Formyltetrahydrofolate + AICAR <-> Tetrahydrofolate + FAICAR  (cytosol)
   Genes: 152331_._12_._peg_._1735 and 152331_._12_._peg_._1735

8. 10-Formyltetrahydrofolate:5'-phosphoribosylglycinamide formyltransferase, EC 2.1.2.2
   10-Formyltetrahydrofolate + GAR <-> H+ + Tetrahydrofolate + N-Formyl-GAR  (cytosol)
   Genes: 152331_._12_._peg_._1736 or 152331_._12_._peg_._1736

9. 5'-Phosphoribosylformylglycinamide:L-glutamine amido-ligase (ADP-forming), EC 6.3.5.3
   H2O + ATP + L-Glutamine + N-Formyl-GAR -> ADP + Phosphate + L-Glutamate + H+ + 5'-Phosphoribosylformylglycinamidine  (cytosol)
   Genes: 152331_._12_._peg_._1739 and 152331_._12_._peg_._1740

10. 2-(Formamido)-N1-(5-phosphoribosyl)acetamidine cyclo-ligase (ADP-forming), EC 6.3.3.1
   ATP + 5'-Phosphoribosylformylglycinamidine <-> ADP + Phosphate + H+ + AIR  (cytosol)
   Genes: 152331_._12_._peg_._1737 or 152331_._12_._peg_._1737

11. IMP 1,2-hydrolase (decyclizing), EC 2.1.2.3, 3.5.4.10
   H2O + IMP <-> FAICAR  (cytosol)
   Genes: 152331_._12_._peg_._1735 and 152331_._12_._peg_._1735

12. IMP:NAD+ oxidoreductase, EC 1.1.1.205
   H2O + NAD + IMP <-> NADH + H+ + XMP  (cytosol)
   Genes: 152331_._12_._peg_._2634

13. Inosine ribohydrolase, EC 3.2.2.1, 3.2.2.2, 3.2.2.8
   H2O + Inosine <-> D-Ribose + HYXN  (cytosol)
   Genes: 152331_._12_._peg_._1627 or 152331_._12_._peg_._854

14. Adenosine ribohydrolase, EC 3.2.2.1, 3.2.2.7, 3.2.2.8
   H2O + Adenosine <-> D-Ribose + Adenine  (cytosol)
   Genes: 152331_._12_._peg_._1627 or 152331_._12_._peg_._854

15. Xanthosine ribohydrolase, EC 3.2.2.1, 3.2.2.8
   H2O + Xanthosine <-> D-Ribose + XAN  (cytosol)
   Genes: 152331_._12_._peg_._1627 or 152331_._12_._peg_._854

16. Guanosine ribohydrolase, EC 3.2.2.1, 3.2.2.8
   H2O + Guanosine <-> D-Ribose + Guanine  (cytosol)
   Genes: 152331_._12_._peg_._1627 or 152331_._12_._peg_._854

17. guanosine:phosphate alpha-D-ribosyltransferase, EC 2.4.2.1, 2.4.2.15
   Phosphate + Guanosine <-> Guanine + Ribose 1-phosphate  (cytosol)
   Genes: 152331_._12_._peg_._1189

18. GMP:diphosphate 5-phospho-alpha-D-ribosyltransferase, EC 2.4.2.22, 2.4.2.7, 2.4.2.8
   PRPP + Guanine -> PPi + H+ + GMP  (cytosol)
   Genes: 152331_._12_._peg_._1003

19. inosine-5'-phosphate:NADP+ oxidoreductase (aminating), EC 1.6.6.8, 1.7.1.7
   NADPH + 2 H+ + GMP -> NADP + NH3 + IMP  (cytosol)
   Genes: 152331_._12_._peg_._1605

20. ATP:GMP phosphotransferase, EC 2.7.4.8
   ATP + H+ + GMP <-> ADP + GDP  (cytosol)
   Genes: 152331_._12_._peg_._396 or 152331_._12_._peg_._396

21. Deoxyguanosine:orthophosphate ribosyltransferase, EC 2.4.2.1, 2.4.2.4
   Phosphate + Deoxyguanosine <-> Guanine + deoxyribose-1-phosphate  (cytosol)
   Genes: 152331_._12_._peg_._1189

22. Guanine aminohydrolase, EC 3.5.4.3
   H2O + H+ + Guanine <-> NH3 + XAN  (cytosol)
   Genes: 152331_._12_._peg_._1883

23. XMP:pyrophosphate phosphoribosyltransferase, EC 2.4.2.22, 2.4.2.8
   PRPP + XAN -> PPi + H+ + XMP  (cytosol)
   Genes: 152331_._12_._peg_._1003 or 152331_._12_._peg_._1206

24. Xanthosine:orthophosphate ribosyltransferase, EC 2.4.2.-, 2.4.2.1
   Phosphate + Xanthosine <-> XAN + Ribose 1-phosphate  (cytosol)
   Genes: 152331_._12_._peg_._1189

25. Adenosine:phosphate alpha-D-ribosyltransferase, EC 2.4.2.1
   Phosphate + Adenosine <-> Adenine + Ribose 1-phosphate  (cytosol)
   Genes: 152331_._12_._peg_._1189

26. AMP:diphosphate phospho-D-ribosyltransferase, EC 2.4.2.7, 2.4.2.8
   PRPP + Adenine -> PPi + AMP + H+  (cytosol)
   Genes: 152331_._12_._peg_._2332 or 152331_._12_._peg_._2530

27. Deoxyadenosine:orthophosphate ribosyltransferase, EC 2.4.2.1
   Phosphate + Deoxyadenosine <-> Adenine + deoxyribose-1-phosphate  (cytosol)
   Genes: 152331_._12_._peg_._1189

28. Deoxyinosine:orthophosphate ribosyltransferase, EC 2.4.2.1, 2.4.2.4
   Phosphate + Deoxyinosine <-> HYXN + deoxyribose-1-phosphate  (cytosol)
   Genes: 152331_._12_._peg_._1189

29. urate-3-ribonucleoside:phosphate D-ribosyltransferase, EC 2.4.2.16
   Phosphate + Urate-3-ribonucleoside <-> Urate + Ribose 1-phosphate  (cytosol)
   Genes: 152331_._12_._peg_._1187

30. guanosine-3',5'-bis(diphosphate) 3'-diphosphohydrolase, EC 3.1.7.2
   H2O + Guanosine 3',5'-bis(diphosphate) -> PPi + GDP  (cytosol)
   Genes: 152331_._12_._peg_._536

31. ATP:AMP phosphotransferase, EC 2.7.4.3
   ATP + AMP + H+ <-> 2 ADP  (cytosol)
   Genes: 152331_._12_._peg_._1222

32. ATP:deoxyguanosine 5'-phosphotransferase, EC 2.7.1.113
   ATP + Deoxyguanosine <-> ADP + H+ + dGMP  (cytosol)
   Genes: ((152331_._12_._peg_._1253 or 152331_._12_._peg_._205) and (152331_._12_._peg_._1253 or 152331_._12_._peg_._205)) or (152331_._12_._peg_._1253 or 152331_._12_._peg_._205)

33. ATP:(d)GMP phosphotransferase, EC 2.7.4.12, 2.7.4.8
   ATP + H+ + dGMP <-> ADP + dGDP  (cytosol)
   Genes: 152331_._12_._peg_._396 or 152331_._12_._peg_._396

34. 5-phosphoribosylamine:diphosphate phospho-alpha-D-ribosyltransferase (glutamate-amidating), EC 2.4.2.14
   H2O + L-Glutamine + PRPP -> PPi + L-Glutamate + H+ + 5-Phosphoribosylamine  (cytosol)
   Genes: 152331_._12_._peg_._1738 or 152331_._12_._peg_._2391

35. 5-Phospho-D-ribosylamine:glycine ligase (ADP-forming), EC 6.3.4.13
   ATP + Glycine + 5-Phosphoribosylamine -> ADP + Phosphate + H+ + GAR  (cytosol)
   Genes: 152331_._12_._peg_._1734

36. 1-(5-Phosphoribosyl)-5-amino-4-carboxyimidazole:L-aspartate ligase (ADP-forming), EC 6.3.2.6
   ATP + L-Aspartate + 5'-Phosphoribosyl-4-carboxy-5-aminoimidazole -> ADP + Phosphate + H+ + SAICAR  (cytosol)
   Genes: 152331_._12_._peg_._1742 or 152331_._12_._peg_._1737

37. ADPribose ribophosphohydrolase, EC 3.6.1.-, 3.6.1.13, 3.6.1.21
   H2O + ADPribose -> AMP + 2 H+ + ribose-5-phosphate  (cytosol)
   Genes: 152331_._12_._peg_._2602

38. ATP:deoxyadenosine 5'-phosphotransferase, EC 2.7.1.76
   ATP + Deoxyadenosine <-> ADP + H+ + dAMP  (cytosol)
   Genes: (152331_._12_._peg_._1253 or 152331_._12_._peg_._205) and (152331_._12_._peg_._1253 or 152331_._12_._peg_._205)

39. ATP:dAMP phosphotransferase, EC 2.7.4.11, 2.7.4.3
   ATP + H+ + dAMP <-> ADP + dADP  (cytosol)
   Genes: 152331_._12_._peg_._1222

40. 2'-Deoxyadenosine 5'-diphosphate:oxidized-thioredoxin 2'-oxidoreductase, EC 1.17.4.1
   ADP + trdrd -> H2O + dADP + trdox  (cytosol)
   Genes: 152331_._12_._peg_._1054 and 152331_._12_._peg_._85 and 152331_._12_._peg_._86

41. ATP:GTP 3'-diphosphotransferase, EC 2.7.6.5
   ATP + GTP <-> AMP + 2 H+ + Guanosine 5'-triphosphate,3'-diphosphate  (cytosol)
   Genes: 152331_._12_._peg_._536 or (152331_._12_._peg_._2398 or 152331_._12_._peg_._954)

42. ATP:adenosine 5'-phosphotransferase, EC 2.7.1.20, 2.7.1.74
   ATP + Adenosine <-> ADP + AMP + H+  (cytosol)
   Genes: 152331_._12_._peg_._328

43. 2'-Deoxyguanosine 5'-diphosphate:oxidized-thioredoxin 2'-oxidoreductase, EC 1.17.4.1
   GDP + trdrd -> H2O + dGDP + trdox  (cytosol)
   Genes: 152331_._12_._peg_._1054 and 152331_._12_._peg_._85 and 152331_._12_._peg_._86

44. ATP:carbamate phosphotransferase, EC 2.7.2.2
   ATP + CO2 + NH3 <-> ADP + 2 H+ + Carbamoylphosphate  (cytosol)
   Genes: 152331_._12_._peg_._1648 or 152331_._12_._peg_._805

45. 5-Hydroxyisourate amidohydrolase, EC 3.5.2.17
   H2O + 5-Hydroxyisourate -> H+ + 5-Hydroxy-2-oxo-4-ureido-2,5-dihydro-1H-imidazole-5-carboxylate  (cytosol)
   Genes: 152331_._12_._peg_._1094

46. rxn04457
   5-Hydroxy-2-oxo-4-ureido-2,5-dihydro-1H-imidazole-5-carboxylate -> CO2 + (R)-Allantoin  (cytosol)

47. allantoate amidinohydrolase (decarboxylating), EC 3.5.3.9
   H2O + 2 H+ + Allantoate -> CO2 + NH3 + Ureidoglycine  (cytosol)
   Genes: 152331_._12_._peg_._1071

48. Ureidoglycine aminohydrolase, EC 3.5.3.-, 3.5.3.26
   H2O + Ureidoglycine <-> NH3 + Ureidoglycolate  (cytosol)
   Genes: 152331_._12_._peg_._1071 or 152331_._12_._peg_._804

49. rxn03323, EC 3.5.3.-
   H2O + 2 H+ + 5-Ureido-4-imidazole carboxylate <-> CO2 + NH3 + 5-Amino-4-imidazole carboxylate  (cytosol)
   Genes: 152331_._12_._peg_._804

Subsystem: Purine metabolism